Transport, solvent extrusion in an organism or community that the file does not name
Subsystem of SRR9222138.asm1 (Gibbons-Lab/2021_microbiome_course_data), a genome-scale metabolic model of an organism or community that the file does not name. It holds 16 reactions and 6 genes.
The model file names no subsystems; reactions are grouped by the subsystem or pathway that their identifiers have in BiGG, VMH, KEGG or MetaCyc, so a group may be only a fragment of its pathway.

- Ampicillin [cytosol] + H+ [periplasm] -> Ampicillin [extracellular space] + H+ [cytosol]. Ampicilin  transport out via proton antiport TtgABC system  cytoplasmexternal, encoded by k141_54_40 or (k141_119_41 and k141_133_115 and k141_76_57).
- Ampicillin [periplasm] + H+ [periplasm] -> Ampicillin [extracellular space] + H+ [cytosol]. Ampicilin  transport out via proton antiport TtgABC system  periplasmexternal, encoded by k141_54_40 or (k141_119_41 and k141_133_115 and k141_76_57).
- Chloramphenicol [cytosol] + H+ [periplasm] -> Chloramphenicol [extracellular space] + H+ [cytosol]. Chloramphenicol extrusion, encoded by k141_54_40 or (k141_119_41 and k141_133_115 and k141_76_57).
- ATP [cytosol] + Chloramphenicol [cytosol] + H2O [cytosol] -> ADP [cytosol] + Chloramphenicol [extracellular space] + H+ [cytosol] + Phosphate [cytosol]. Chloramphenicol extrusion via ABC system, encoded by k141_85_24.
- Formaldehyde [cytosol] + H+ [periplasm] -> Formaldehyde [extracellular space] + H+ [cytosol]. Formaldehyde extrusion pump, encoded by k141_76_57 and k141_76_58.
- H+ [periplasm] + Indole 3 acetate [cytosol] -> H+ [cytosol] + Indole 3 acetate [periplasm]. Indole 3 acetic acid export  periplasm, no gene assigned.
- H+ [periplasm] + Indole [cytosol] -> H+ [cytosol] + Indole [extracellular space]. Indole transport out via proton antiport  cytosolexternal, encoded by k141_54_40 or (k141_119_41 and k141_133_115 and k141_76_57).
- H+ [periplasm] + Indole [periplasm] -> H+ [cytosol] + Indole [extracellular space]. Indole transport out via proton antiport  periplasmexternal, encoded by k141_54_40 or (k141_119_41 and k141_133_115 and k141_76_57).
- H+ [periplasm] + M-Xylene [cytosol] -> H+ [cytosol] + M-Xylene [extracellular space]. M xylene  transport out via proton antiport  cytosolexternal, encoded by k141_54_40 or (k141_119_41 and k141_133_115 and k141_76_57).
- H+ [periplasm] + M-Xylene [periplasm] -> H+ [cytosol] + M-Xylene [extracellular space]. M xylene transport out via proton antiport  periplasmexternal, encoded by k141_54_40 or (k141_119_41 and k141_133_115 and k141_76_57).
- ATP [cytosol] + H2O [cytosol] + Phenylethyl alcohol [cytosol] -> ADP [cytosol] + H+ [cytosol] + Phenylethyl alcohol [extracellular space] + Phosphate [cytosol]. Phenylethanol extrusiont via ABC system, encoded by k141_85_24.
- H+ [periplasm] + P-methyltoluene [cytosol] -> H+ [cytosol] + P-methyltoluene [extracellular space]. P xylene  transport out via proton antiport  cytosolexternal, encoded by k141_54_40 or (k141_119_41 and k141_133_115 and k141_76_57).
- H+ [periplasm] + P-methyltoluene [periplasm] -> H+ [cytosol] + P-methyltoluene [extracellular space]. P xylene transport out via proton antiport  periplasmexternal, encoded by k141_54_40 or (k141_119_41 and k141_133_115 and k141_76_57).
- H+ [periplasm] + Toluene [cytosol] -> H+ [cytosol] + Toluene [extracellular space]. Toluene  transport out via proton antiport  cytosolexternal, encoded by k141_54_40 or (k141_119_41 and k141_133_115 and k141_76_57).
- H+ [periplasm] + Toluene [periplasm] -> H+ [cytosol] + Toluene [extracellular space]. Toluene transport out via proton antiport  periplasmexternal, encoded by k141_54_40 or (k141_119_41 and k141_133_115 and k141_76_57).
- H+ [periplasm] + Tetracycline [cytosol] -> H+ [cytosol] + Tetracycline [extracellular space]. Tetracycline transport via TtgABC  system, encoded by k141_54_40 or (k141_119_41 and k141_133_115 and k141_76_57).